output_orthofinder_from_IAI1 (PaulineGHG/aucomana): tetrapyrrole biosynthesis II (from glycine)
Organism: an organism or community that the file does not name
3 reactions and 3 genes.

reaction | equation | compartment | EC | gene rule | PMID
porphobilinogen synthase | 2 5-aminolevulinate -> 2 H2O + H+ + porphobilinogen | cytosol | - | SF0249 | -
hydroxymethylbilane synthase | 4 porphobilinogen + H2O -> preuroporphyrinogen + 4 ammonium | cytosol | - | SF3877 | -
uroporphyrinogen III synthase | preuroporphyrinogen -> H2O + uroporphyrinogen-III | cytosol | - | SF3876 | -

Genes: SF3877, SF0249, SF3876